Arginine and proline metabolism in Actinomyces naeslundii
Subsystem of 1655.52 (emmamglass/PATHGENN), a genome-scale metabolic model of Actinomyces naeslundii. It holds 22 reactions and 24 genes.
The model file names no subsystems; reactions are grouped by the subsystem or pathway that their identifiers have in BiGG, VMH, KEGG or MetaCyc, so a group may be only a fragment of its pathway.
Gene identifiers with a prefix, such as aos:AXE84_11995, appear to be sequence matches in KEGG and can belong to other species.

- 4-Hydroxy-L-glutamate + NADH + 2 H+ <-> L-4-Hydroxyglutamatesemialdehyde + H2O + NAD in the cytosol. L-erythro-4-Hydroxyglutamate:NAD+ oxidoreductase (EC 1.5.1.12, 1.5.99.8), encoded by aos:AXE84_11995 or ane:AN27039_2934.
- L-Arginine + H2O -> Citrulline + NH3 in the cytosol. ARGININE-DEIMINASE-RXN (EC 3.5.3.6), encoded by ane:AN27039_1641 or ane:AN27039_2632 or aos:AXE84_07310.
- Putrescine + Acetyl-CoA -> N-Acetylputrescine + CoA + H+ in the cytosol. Acetyl-Coa:Putrescine N-Acetyltransferase (EC 2.3.1.57), encoded by zpr:ZPR_3595.
- L-Arginine + GABA <-> 4-Guanidinobutanoate + Ornithine in the cytosol. L-Arginine:4-Aminobutanoate Amidinotransferase (EC 2.1.4.1), encoded by aos:AXE84_10915.
- Ornithine -> L-Proline + NH3 in the cytosol. L-Ornithine Ammonia-Lyase (Cyclizing; L-Proline-Forming) (EC 4.3.1.12), encoded by car:cauri_1343.
- NADP + L-Proline <-> NADPH + 2 H+ + 1-Pyrroline-5-carboxylate in the cytosol. 1-pyrroline-5-carboxylate reductase (EC 1.5.1.2), encoded by aos:AXE84_09045.
- NAD + L-Proline <-> NADH + 2 H+ + 1-Pyrroline-5-carboxylate in the cytosol. 1-pyrroline-5-carboxylate reductase (EC 1.5.1.2), encoded by aos:AXE84_09045.
- Ornithine + Carbamoylphosphate -> Phosphate + H+ + Citrulline in the cytosol. Carbamoyl-phosphate:L-ornithine carbamoyltransferase (EC 2.1.3.3), encoded by ane:AN27039_2631.
- L-Glutamate + N-Acetylornithine <-> Ornithine + N-Acetyl-L-glutamate in the cytosol. 2-N-acetyl-L-ornithine:L-glutamate N-acetyltransferase (EC 2.3.1.35), encoded by ane:AN27039_2368.
- ATP + N-Acetyl-L-glutamate <-> ADP + n-acetylglutamyl-phosphate in the cytosol. ACETYLGLUTKIN-RXN (EC 2.7.2.8), encoded by aos:AXE84_09920.
- n-acetylglutamyl-phosphate + NADPH + H+ <-> 2-Acetamido-5-oxopentanoate + NADP + Phosphate in the cytosol. N-Acetyl-G-Glutamyl-Phosphate Reductase, Irreversible, Mitochondrial (EC 1.2.1.38), encoded by ane:AN27039_2367.
- N-Acetylornithine + 2-Oxoglutarate <-> L-Glutamate + 2-Acetamido-5-oxopentanoate in the cytosol. 2-N-acetyl-L-ornithine:2-oxoglutarate 5-aminotransferase (EC 2.6.1.11), encoded by ane:AN27039_2370.
- L-Glutamate5-semialdehyde + H2O + NAD <-> NADH + L-Glutamate + 2 H+ in the cytosol. L-Glutamate 5-semialdehyde:NAD+ oxidoreductase (EC 1.2.1.88, 1.5.1.12), encoded by aos:AXE84_11995 or ane:AN27039_2934.
- ATP + L-Glutamate <-> ADP + L-Glutamyl 5-phosphate in the cytosol. ATP-L-glutamate 5-phosphotransferase (EC 2.7.2.11), encoded by ane:AN27039_3024.
- L-Glutamyl 5-phosphate + NADPH + H+ -> NADP + Phosphate + L-Glutamate5-semialdehyde in the cytosol. Glutamate-5-Semialdehyde Dehydrogenase, Glyoxysome (EC 1.2.1.41), encoded by ane:AN27039_3023.
- Acetyl-CoA + L-Glutamate -> N-Acetyl-L-glutamate + CoA + H+ in the cytosol. Amino-Acid N-Acetyltransferase (EC 2.3.1.1), encoded by ane:AN27039_0383 or ane:AN27039_2368 or seds:AAY24_15235.
- (2S,4R)-2-amino-4-hydroxypentanedioate + 2-Oxoglutarate <-> (2R)-2-hydroxy-4-oxopentanedioate + L-Glutamate in the cytosol. L-erythro-4-Hydroxyglutamate:2-oxoglutarate aminotransferase (EC 2.6.1.1, 2.6.1.23), encoded by mhd:Marky_0033 or ane:AN27039_0351.
- 4-Guanidinobutanamide + H2O -> NH3 + 4-Guanidinobutanoate in the cytosol. 4-Guanidinobutanamide amidohydrolase (EC 3.5.1.4), encoded by lagg:B0E33_10030 or vei:Veis_0353.
- trans-4-Hydroxy-L-proline + NAD <-> 3-Hydroxy-L-1-pyrroline-5-carboxylate + NADH + 2 H+ in the cytosol. HPROa (EC 1.5.1.2), encoded by aos:AXE84_09045.
- NADP + trans-4-Hydroxy-L-proline <-> NADPH + 2 H+ + 3-Hydroxy-L-1-pyrroline-5-carboxylate in the cytosol. L-hydroxyproline dehydrogenase (NADP) (EC 1.5.1.2), encoded by aos:AXE84_09045.
- Creatinine + H2O + H+ <-> N-Methylhydantoin + NH3 in the cytosol. Creatinine iminohydrolase (EC 3.5.4.1, 3.5.4.21), encoded by sfa:Sfla_2548.
- gamma-L-Glutamylputrescine + H2O + O2 -> gamma-glutamyl-gamma-butyraldehyde + NH3 + H2O2 in the cytosol. rxn05124 (EC 1.4.3.-, 1.4.3.M3), encoded by bac:BamMC406_5161.

Genes: aos:AXE84_11995, ane:AN27039_2934, car:cauri_1343, ane:AN27039_1641, ane:AN27039_2632, aos:AXE84_07310, ane:AN27039_3023, zpr:ZPR_3595, ane:AN27039_2631, ane:AN27039_3024, ane:AN27039_2367, ane:AN27039_0383, ane:AN27039_2368, seds:AAY24_15235, aos:AXE84_10915, lagg:B0E33_10030, vei:Veis_0353, mhd:Marky_0033, ane:AN27039_0351, ane:AN27039_2370, aos:AXE84_09045, sfa:Sfla_2548, aos:AXE84_09920, bac:BamMC406_5161